Reactions with no subsystem in Homo sapiens (part 8 of 35)
Subsystem of MCF-7 (SysBioChalmers/EnzymeConstrained_humanModels), a genome-scale metabolic model of Homo sapiens. It holds 8118 reactions and 1753 genes.

1730. (reversible) (No1) (HMR_4454_REVNo1)
   0.000252525 prot_P21399 [extracellular] + pmet_HMR_4454_REV [cytosol] -> citrate [cytosol]
   Genes: ACO1

1731. (reversible) (No2) (HMR_4456_REVNo2)
   0.000252525 prot_P21399 [extracellular] + pmet_HMR_4456_REV [mitochondria] -> citrate [mitochondria]
   Genes: ACO1

1732. (reversible) (No2) (HMR_4458_REVNo2)
   5.24109e-05 prot_P21399 [extracellular] + pmet_HMR_4458_REV [mitochondria] -> cis-aconitate [mitochondria] + H2O [mitochondria]
   Genes: ACO1

1733. (reversible) (No2) (HMR_4589_REVNo2)
   0.000252525 prot_P21399 [extracellular] + pmet_HMR_4589_REV [mitochondria] -> cis-aconitate [mitochondria] + H2O [mitochondria]
   Genes: ACO1

1734. draw_prot_P21589
   63.3671 prot_pool -> prot_P21589  (extracellular)
   Genes: NT5E

1735. (No5) (HMR_4010No5)
   pmet_HMR_4010 [cytosol] + 9.61169e-07 prot_P21589 [extracellular] -> adenosine [cytosol] + Pi [cytosol]
   Genes: NT5E

1736. (No5) (HMR_4081No5)
   9.61169e-07 prot_P21589 + pmet_HMR_4081 -> adenosine + Pi  (extracellular)
   Genes: NT5E

1737. (No5) (HMR_4082No5)
   9.61169e-07 prot_P21589 [extracellular] + pmet_HMR_4082 [mitochondria] -> adenosine [mitochondria] + Pi [mitochondria]
   Genes: NT5E

1738. (No5) (HMR_4417No5)
   9.61169e-07 prot_P21589 [extracellular] + pmet_HMR_4417 [cytosol] -> inosine [cytosol] + Pi [cytosol]
   Genes: NT5E

1739. (No5) (HMR_4449No5)
   9.61169e-07 prot_P21589 [extracellular] + pmet_HMR_4449 [cytosol] -> guanosine [cytosol] + Pi [cytosol]
   Genes: NT5E

1740. (No5) (HMR_4450No5)
   9.61169e-07 prot_P21589 + pmet_HMR_4450 -> guanosine + Pi  (extracellular)
   Genes: NT5E

1741. (No5) (HMR_4602No5)
   9.61169e-07 prot_P21589 [extracellular] + pmet_HMR_4602 [cytosol] -> deoxyguanosine [cytosol] + Pi [cytosol]
   Genes: NT5E

1742. (No5) (HMR_4632No5)
   9.61169e-07 prot_P21589 [extracellular] + pmet_HMR_4632 [cytosol] -> deoxyadenosine [cytosol] + Pi [cytosol]
   Genes: NT5E

1743. (No5) (HMR_4056No5)
   9.61169e-07 prot_P21589 [extracellular] + pmet_HMR_4056 [cytosol] -> Pi [cytosol] + thymidine [cytosol]
   Genes: NT5E

1744. (No5) (HMR_4177No5)
   9.61169e-07 prot_P21589 [extracellular] + pmet_HMR_4177 [cytosol] -> cytidine [cytosol] + Pi [cytosol]
   Genes: NT5E

1745. (No5) (HMR_4179No5)
   9.61169e-07 prot_P21589 + pmet_HMR_4179 -> cytidine + Pi  (extracellular)
   Genes: NT5E

1746. (No5) (HMR_4484No5)
   9.61169e-07 prot_P21589 [extracellular] + pmet_HMR_4484 [mitochondria] -> Pi [mitochondria] + thymidine [mitochondria]
   Genes: NT5E

1747. (No5) (HMR_4510No5)
   9.61169e-07 prot_P21589 [extracellular] + pmet_HMR_4510 [cytosol] -> deoxycytidine [cytosol] + Pi [cytosol]
   Genes: NT5E

1748. (No2) (HMR_8487No2)
   9.61169e-07 prot_P21589 + pmet_HMR_8487 -> Pi + uridine  (extracellular)
   Genes: NT5E

1749. (No5) (HMR_4252No5)
   9.61169e-07 prot_P21589 [extracellular] + pmet_HMR_4252 [cytosol] -> nicotinate D-ribonucleoside [cytosol] + Pi [cytosol]
   Genes: NT5E

1750. (No5) (HMR_4264No5)
   9.61169e-07 prot_P21589 [extracellular] + pmet_HMR_4264 [cytosol] -> nicotinamide ribonucleoside [cytosol] + Pi [cytosol]
   Genes: NT5E

1751. draw_prot_P21675
   212.675 prot_pool -> prot_P21675  (extracellular)
   Genes: TAF1

1752. (No179) (HMR_9577No179)
   pmet_HMR_9577 [cytosol] + 1.73611 prot_P21675 [extracellular] -> ADP [cytosol] + phosphoprotein [cytosol]
   Genes: TAF1

1753. draw_prot_P21709
   108.127 prot_pool -> prot_P21709  (extracellular)
   Genes: EPHA1

1754. (No40) (HMR_7617No40)
   pmet_HMR_7617 [cytosol] + 5.05051e-06 prot_P21709 [extracellular] -> tyrosine-phosphate [cytosol] + ADP [cytosol]
   Genes: EPHA1

1755. draw_prot_P21802
   92.0242 prot_pool -> prot_P21802  (extracellular)
   Genes: FGFR2

1756. (No9) (HMR_7617No9)
   pmet_HMR_7617 [cytosol] + 5.05051e-06 prot_P21802 [extracellular] -> tyrosine-phosphate [cytosol] + ADP [cytosol]
   Genes: FGFR2

1757. draw_prot_P21860
   148.097 prot_pool -> prot_P21860  (extracellular)
   Genes: ERBB3

1758. (No7) (HMR_7617No7)
   pmet_HMR_7617 [cytosol] + 5.05051e-06 prot_P21860 [extracellular] -> tyrosine-phosphate [cytosol] + ADP [cytosol]
   Genes: ERBB3

1759. draw_prot_P21912
   31.6295 prot_pool -> prot_P21912  (extracellular)
   Genes: SDHB

1760. (No2) (HMR_4652No2)
   pmet_HMR_4652 [mitochondria] + 3.48967e-06 prot_P21912 [extracellular] -> succinate [mitochondria] + ubiquinone [mitochondria]
   Genes: SDHB

1761. (No2) (HMR_8743No2)
   3.48967e-06 prot_P21912 [extracellular] + pmet_HMR_8743 [mitochondria] -> FAD [mitochondria] + succinate [mitochondria]
   Genes: SDHB

1762. (reversible) (No2) (HMR_4652_REVNo2)
   1.66334e-06 prot_P21912 [extracellular] + pmet_HMR_4652_REV [mitochondria] -> fumarate [mitochondria] + ubiquinol [mitochondria]
   Genes: SDHB

1763. (reversible) (No2) (HMR_8743_REVNo2)
   1.66334e-06 prot_P21912 [extracellular] + pmet_HMR_8743_REV [mitochondria] -> FADH2 [mitochondria] + fumarate [mitochondria]
   Genes: SDHB

1764. draw_prot_P21953
   43.1221 prot_pool -> prot_P21953  (extracellular)
   Genes: BCKDHB

1765. draw_prot_P21964
   30.0368 prot_pool -> prot_P21964  (extracellular)
   Genes: COMT

1766. (No1) (HMR_6750No1)
   pmet_HMR_6750 [cytosol] + 0.000280584 prot_P21964 [extracellular] -> normetanephrine [cytosol] + SAH [cytosol]
   Genes: COMT

1767. (No1) (HMR_6755No1)
   0.000280584 prot_P21964 [extracellular] + pmet_HMR_6755 [cytosol] -> SAH [cytosol] + vanillylmandelate [cytosol]
   Genes: COMT

1768. (reversible) (No1) (HMR_6755_REVNo1)
   0.000280584 prot_P21964 [extracellular] + pmet_HMR_6755_REV [cytosol] -> 3,4-dihydroxymandelate [cytosol] + SAM [cytosol]
   Genes: COMT

1769. draw_prot_P22033
   83.1337 prot_pool -> prot_P22033  (extracellular)
   Genes: MMUT

1770. draw_prot_P22102
   107.766 prot_pool -> prot_P22102  (extracellular)
   Genes: GART

1771. draw_prot_P22234
   47.0787 prot_pool -> prot_P22234  (extracellular)
   Genes: PAICS

1772. draw_prot_P22307
   58.993 prot_pool -> prot_P22307  (extracellular)
   Genes: SCP2

1773. (No2) (HMR_1653No2)
   pmet_HMR_1653 [mitochondria] + 9.4162e-06 prot_P22307 [extracellular] -> choloyl-CoA [mitochondria] + propanoyl-CoA [mitochondria]
   Genes: SCP2

1774. draw_prot_P22352
   25.552 prot_pool -> prot_P22352  (extracellular)
   Genes: GPX3

1775. (No9) (HMR_4116No9)
   pmet_HMR_4116 [cytosol] + 4.14594e-07 prot_P22352 [extracellular] -> GSSG [cytosol] + 2 H2O [cytosol]
   Genes: GPX3

1776. (No9) (HMR_4120No9)
   4.14594e-07 prot_P22352 + pmet_HMR_4120 -> GSSG + 2 H2O  (extracellular)
   Genes: GPX3

1777. (No9) (HMR_4121No9)
   4.14594e-07 prot_P22352 [extracellular] + pmet_HMR_4121 [mitochondria] -> GSSG [mitochondria] + 2 H2O [mitochondria]
   Genes: GPX3

1778. (No5) (HMR_0963No5)
   1.36066e-06 prot_P22352 [extracellular] + pmet_HMR_0963 [mitochondria] -> 5(S)-HETE [mitochondria] + GSSG [mitochondria] + H2O [mitochondria]
   Genes: GPX3

1779. draw_prot_P22392
   17.2978 prot_pool -> prot_P22392  (extracellular)
   Genes: NME2

1780. (No5) (HMR_4016No5)
   pmet_HMR_4016 [cytosol] + 5.62303e-06 prot_P22392 [extracellular] -> ATP [cytosol] + GDP [cytosol]
   Genes: NME2

1781. (No5) (HMR_4018No5)
   5.62303e-06 prot_P22392 [extracellular] + pmet_HMR_4018 [mitochondria] -> ATP [mitochondria] + GDP [mitochondria]
   Genes: NME2

1782. (No5) (HMR_4044No5)
   1.98413e-07 prot_P22392 [extracellular] + pmet_HMR_4044 [cytosol] -> ATP [cytosol] + dADP [cytosol]
   Genes: NME2

1783. (No5) (HMR_4291No5)
   1.98413e-07 prot_P22392 [extracellular] + pmet_HMR_4291 [cytosol] -> ATP [cytosol] + IDP [cytosol]
   Genes: NME2

1784. (No5) (HMR_4420No5)
   1.98413e-07 prot_P22392 [extracellular] + pmet_HMR_4420 [mitochondria] -> ATP [mitochondria] + dADP [mitochondria]
   Genes: NME2

1785. (No5) (HMR_4570No5)
   1.98413e-07 prot_P22392 [extracellular] + pmet_HMR_4570 [cytosol] -> ATP [cytosol] + dGDP [cytosol]
   Genes: NME2

1786. (No5) (HMR_4572No5)
   1.98413e-07 prot_P22392 [extracellular] + pmet_HMR_4572 [mitochondria] -> ATP [mitochondria] + dGDP [mitochondria]
   Genes: NME2

1787. (No5) (HMR_4006No5)
   1.98413e-07 prot_P22392 [extracellular] + pmet_HMR_4006 [cytosol] -> ATP [cytosol] + UDP [cytosol]
   Genes: NME2

1788. (No5) (HMR_4028No5)
   1.213e-06 prot_P22392 [extracellular] + pmet_HMR_4028 [cytosol] -> ATP [cytosol] + CDP [cytosol]
   Genes: NME2

1789. (No5) (HMR_4030No5)
   1.213e-06 prot_P22392 [extracellular] + pmet_HMR_4030 [mitochondria] -> ATP [mitochondria] + CDP [mitochondria]
   Genes: NME2

1790. (No5) (HMR_4670No5)
   1.98413e-07 prot_P22392 [extracellular] + pmet_HMR_4670 [cytosol] -> ATP [cytosol] + dCDP [cytosol]
   Genes: NME2

1791. (No5) (HMR_4673No5)
   1.98413e-07 prot_P22392 [extracellular] + pmet_HMR_4673 [cytosol] -> ATP [cytosol] + dUDP [cytosol]
   Genes: NME2

1792. (No5) (HMR_4675No5)
   1.05219e-06 prot_P22392 [extracellular] + pmet_HMR_4675 [mitochondria] -> ADP [mitochondria] + dUTP [mitochondria]
   Genes: NME2

1793. (No5) (HMR_6614No5)
   1.98413e-07 prot_P22392 [extracellular] + pmet_HMR_6614 [cytosol] -> dATP [cytosol] + dTDP [cytosol]
   Genes: NME2

1794. (No5) (HMR_6615No5)
   1.98413e-07 prot_P22392 [extracellular] + pmet_HMR_6615 [mitochondria] -> dATP [mitochondria] + dTDP [mitochondria]
   Genes: NME2

1795. (No5) (HMR_4635No5)
   1.98413e-07 prot_P22392 [extracellular] + pmet_HMR_4635 [cytosol] -> ATP [cytosol] + dTDP [cytosol]
   Genes: NME2

1796. (reversible) (No5) (HMR_4016_REVNo5)
   1.05219e-06 prot_P22392 [extracellular] + pmet_HMR_4016_REV [cytosol] -> ADP [cytosol] + GTP [cytosol]
   Genes: NME2

1797. (reversible) (No5) (HMR_4018_REVNo5)
   1.05219e-06 prot_P22392 [extracellular] + pmet_HMR_4018_REV [mitochondria] -> ADP [mitochondria] + GTP [mitochondria]
   Genes: NME2

1798. (reversible) (No5) (HMR_4044_REVNo5)
   1.05219e-06 prot_P22392 [extracellular] + pmet_HMR_4044_REV [cytosol] -> ADP [cytosol] + dATP [cytosol]
   Genes: NME2

1799. (reversible) (No5) (HMR_4291_REVNo5)
   1.05219e-06 prot_P22392 [extracellular] + pmet_HMR_4291_REV [cytosol] -> ADP [cytosol] + ITP [cytosol]
   Genes: NME2

1800. (reversible) (No5) (HMR_4570_REVNo5)
   1.05219e-06 prot_P22392 [extracellular] + pmet_HMR_4570_REV [cytosol] -> ADP [cytosol] + dGTP [cytosol]
   Genes: NME2

1801. (reversible) (No5) (HMR_4006_REVNo5)
   1.05219e-06 prot_P22392 [extracellular] + pmet_HMR_4006_REV [cytosol] -> ADP [cytosol] + UTP [cytosol]
   Genes: NME2

1802. (reversible) (No5) (HMR_4028_REVNo5)
   1.05219e-06 prot_P22392 [extracellular] + pmet_HMR_4028_REV [cytosol] -> ADP [cytosol] + CTP [cytosol]
   Genes: NME2

1803. (reversible) (No5) (HMR_4030_REVNo5)
   1.05219e-06 prot_P22392 [extracellular] + pmet_HMR_4030_REV [mitochondria] -> ADP [mitochondria] + CTP [mitochondria]
   Genes: NME2

1804. (reversible) (No5) (HMR_4670_REVNo5)
   1.05219e-06 prot_P22392 [extracellular] + pmet_HMR_4670_REV [cytosol] -> ADP [cytosol] + dCTP [cytosol]
   Genes: NME2

1805. (reversible) (No5) (HMR_4673_REVNo5)
   1.05219e-06 prot_P22392 [extracellular] + pmet_HMR_4673_REV [cytosol] -> ADP [cytosol] + dUTP [cytosol]
   Genes: NME2

1806. (reversible) (No5) (HMR_6614_REVNo5)
   2.08855e-05 prot_P22392 [extracellular] + pmet_HMR_6614_REV [cytosol] -> dADP [cytosol] + dTTP [cytosol]
   Genes: NME2

1807. (reversible) (No5) (HMR_6615_REVNo5)
   2.08855e-05 prot_P22392 [extracellular] + pmet_HMR_6615_REV [mitochondria] -> dADP [mitochondria] + dTTP [mitochondria]
   Genes: NME2

1808. (reversible) (No5) (HMR_4635_REVNo5)
   2.08855e-05 prot_P22392 [extracellular] + pmet_HMR_4635_REV [cytosol] -> ADP [cytosol] + dTTP [cytosol]
   Genes: NME2

1809. draw_prot_P22413
   104.923 prot_pool -> prot_P22413  (extracellular)
   Genes: ENPP1

1810. (No2) (HMR_4127No2)
   pmet_HMR_4127 [cytosol] + 9.85028e-07 prot_P22413 [extracellular] -> glucose-1-phosphate [cytosol] + UMP [cytosol]
   Genes: ENPP1

1811. (No2) (HMR_4255No2)
   4.2735e-07 prot_P22413 [extracellular] + pmet_HMR_4255 [cytosol] -> AMP [cytosol] + nicotinate ribonucleotide [cytosol]
   Genes: ENPP1

1812. draw_prot_P22455
   87.954 prot_pool -> prot_P22455  (extracellular)
   Genes: FGFR4

1813. (No44) (HMR_7617No44)
   pmet_HMR_7617 [cytosol] + 5.05051e-06 prot_P22455 [extracellular] -> tyrosine-phosphate [cytosol] + ADP [cytosol]
   Genes: FGFR4

1814. draw_prot_P22607
   87.709 prot_pool -> prot_P22607  (extracellular)
   Genes: FGFR3

1815. (No10) (HMR_7617No10)
   pmet_HMR_7617 [cytosol] + 5.05051e-06 prot_P22607 [extracellular] -> tyrosine-phosphate [cytosol] + ADP [cytosol]
   Genes: FGFR3

1816. draw_prot_P22680
   57.6602 prot_pool -> prot_P22680  (extracellular)
   Genes: CYP7A1

1817. draw_prot_P22694
   40.6221 prot_pool -> prot_P22694  (extracellular)
   Genes: PRKACB

1818. (No173) (HMR_9577No173)
   pmet_HMR_9577 [cytosol] + 1.41723e-05 prot_P22694 [extracellular] -> ADP [cytosol] + phosphoprotein [cytosol]
   Genes: PRKACB

1819. (No2) (HMR_0032No2)
   0.000501857 prot_P22694 [extracellular] + pmet_HMR_0032 [cytosol] -> 0.19 1,2-diacylglycerol-LD-TAG pool [cytosol] + 0.0014 1-acyl-PE pool [cytosol] + 0.0024 1-radyl-2-acyl-sn-glycero-3-phosphocholine [cytosol] + 0.0006 2-lysolecithin pool [cytosol] + 0.005 cholesterol [cytosol] + 0.34 cholesterol-ester pool [cytosol] + 0.005 fatty acid-LD-TG1 pool [cytosol] + 0.0008 O-1-alk-1-enyl-2-acyl-sn-glycero-3-phosphoethanolamine [cytosol] + 0.0092 PC-LD pool [cytosol] + 0.0034 PE-LD pool [cytosol] + 0.0016 PI pool [cytosol] + 0.0002 PS-LD pool [cytosol] + 0.0004 SM pool [cytosol] + 0.44 TAG-LD pool [cytosol]
   Genes: PRKACB

1820. draw_prot_P22695
   48.4425 prot_pool -> prot_P22695  (extracellular)
   Genes: UQCRC2

1821. (No3) (HMR_6918No3)
   pmet_HMR_6918 [mitochondria] + 1.98413e-06 prot_P22695 [extracellular] -> 2 ferrocytochrome C [mitochondria] + 4 H+ [cytosol] + ubiquinone [mitochondria]
   Genes: UQCRC2

1822. draw_prot_P22748
   35.032 prot_pool -> prot_P22748  (extracellular)
   Genes: CA4

1823. (No4) (HMR_3955No4)
   pmet_HMR_3955 [cytosol] + 6.61376e-11 prot_P22748 [extracellular] -> H+ [cytosol] + HCO3- [cytosol]
   Genes: CA4

1824. (No5) (HMR_0190No5)
   6.61376e-11 prot_P22748 [extracellular] + pmet_HMR_0190 [cytosol] -> ADP [cytosol] + lauric acid [extracellular] + Pi [cytosol]
   Genes: CA4

1825. draw_prot_P22830
   47.8618 prot_pool -> prot_P22830  (extracellular)
   Genes: FECH

1826. draw_prot_P23368
   65.443 prot_pool -> prot_P23368  (extracellular)
   Genes: ME2

1827. draw_prot_P23381
   53.1649 prot_pool -> prot_P23381  (extracellular)
   Genes: WARS1

1828. (No2) (HMR_5149No2)
   pmet_HMR_5149 [cytosol] + 0.000198413 prot_P23381 [extracellular] -> AMP [cytosol] + L-tryptophanyl-tRNA(trp) [cytosol] + PPi [cytosol]
   Genes: WARS1

1829. draw_prot_P23434
   18.8843 prot_pool -> prot_P23434  (extracellular)
   Genes: GCSH

1830. (No2) (HMR_6409No2)
   pmet_HMR_6409 [mitochondria] + 4.28009e-07 prot_P23434 [extracellular] -> dihydrolipoamide [mitochondria] + NAD+ [mitochondria]
   Genes: GCSH

1831. (No2) (HMR_8433No2)
   4.28009e-07 prot_P23434 [extracellular] + pmet_HMR_8433 [mitochondria] -> CO2 [mitochondria] + S-aminomethyldihydrolipoamide [mitochondria]
   Genes: GCSH

1832. (No2) (HMR_8434No2)
   3.08985e-07 prot_P23434 [extracellular] + pmet_HMR_8434 [mitochondria] -> 5,10-methylene-THF [mitochondria] + dihydrolipoamide [mitochondria] + NH3 [mitochondria]
   Genes: GCSH

1833. (No2) (HMR_8435No2)
   3.08985e-07 prot_P23434 [extracellular] + pmet_HMR_8435 [mitochondria] -> CO2 [mitochondria] + S-aminomethyldihydrolipoylprotein [mitochondria]
   Genes: GCSH

1834. (No2) (HMR_8436No2)
   3.08985e-07 prot_P23434 [extracellular] + pmet_HMR_8436 [mitochondria] -> 5,10-methylene-THF [mitochondria] + dihydrolipoylprotein [mitochondria] + NH3 [mitochondria]
   Genes: GCSH

1835. (No2) (HMR_8437No2)
   8.16993e-07 prot_P23434 [extracellular] + pmet_HMR_8437 [mitochondria] -> dihydrolipoylprotein [mitochondria] + NAD+ [mitochondria]
   Genes: GCSH

1836. (No2) (HMR_3923No2)
   4.83933e-07 prot_P23434 [extracellular] + pmet_HMR_3923 [mitochondria] -> 5,10-methylene-THF [mitochondria] + CO2 [mitochondria] + H+ [mitochondria] + NADH [mitochondria] + NH3 [mitochondria]
   Genes: GCSH

1837. (reversible) (No2) (HMR_6409_REVNo2)
   3.08985e-07 prot_P23434 [extracellular] + pmet_HMR_6409_REV [mitochondria] -> H+ [mitochondria] + lipoamide [mitochondria] + NADH [mitochondria]
   Genes: GCSH

1838. (reversible) (No2) (HMR_8437_REVNo2)
   4.83933e-07 prot_P23434 [extracellular] + pmet_HMR_8437_REV [mitochondria] -> H+ [mitochondria] + lipoylprotein [mitochondria] + NADH [mitochondria]
   Genes: GCSH

1839. draw_prot_P23443
   59.139 prot_pool -> prot_P23443  (extracellular)
   Genes: RPS6KB1

1840. (No91) (HMR_9577No91)
   pmet_HMR_9577 [cytosol] + 1.73611 prot_P23443 [extracellular] -> ADP [cytosol] + phosphoprotein [cytosol]
   Genes: RPS6KB1

1841. draw_prot_P23458
   133.276 prot_pool -> prot_P23458  (extracellular)
   Genes: JAK1

1842. (No45) (HMR_7617No45)
   pmet_HMR_7617 [cytosol] + 5.05051e-06 prot_P23458 [extracellular] -> tyrosine-phosphate [cytosol] + ADP [cytosol]
   Genes: JAK1

1843. draw_prot_P23469
   80.6409 prot_pool -> prot_P23469  (extracellular)
   Genes: PTPRE

1844. (No29) (HMR_7618No29)
   pmet_HMR_7618 [cytosol] + 1.07666e-06 prot_P23469 [extracellular] -> L-tyrosine [cytosol] + Pi [cytosol]
   Genes: PTPRE

1845. draw_prot_P23470
   162.002 prot_pool -> prot_P23470  (extracellular)
   Genes: PTPRG

1846. (No37) (HMR_7618No37)
   pmet_HMR_7618 [cytosol] + 1.07666e-06 prot_P23470 [extracellular] -> L-tyrosine [cytosol] + Pi [cytosol]
   Genes: PTPRG

1847. draw_prot_P23526
   47.7156 prot_pool -> prot_P23526  (extracellular)
   Genes: AHCY

1848. (No1) (HMR_3877No1)
   pmet_HMR_3877 [cytosol] + 4.16708e-08 prot_P23526 [extracellular] -> adenosine [cytosol] + homocysteine [cytosol]
   Genes: AHCY

1849. draw_prot_P23634
   137.919 prot_pool -> prot_P23634  (extracellular)
   Genes: ATP2B4

1850. (No11) (HMR_6916No11)
   pmet_HMR_6916 [mitochondria] + 1.86428e-06 prot_P23634 [extracellular] -> ATP [mitochondria] + 4 H+ [mitochondria] + H2O [mitochondria]
   Genes: ATP2B4

1851. draw_prot_P23677
   51.0085 prot_pool -> prot_P23677  (extracellular)
   Genes: ITPKA

1852. (No2) (HMR_6563No2)
   pmet_HMR_6563 [cytosol] + 0.000252525 prot_P23677 [extracellular] -> 1D-myo-inositol-1,3,4,5-tetrakisphosphate [cytosol] + ADP [cytosol]
   Genes: ITPKA

1853. draw_prot_P23743
   82.6295 prot_pool -> prot_P23743  (extracellular)
   Genes: DGKA

1854. (No1) (HMR_0604No1)
   pmet_HMR_0604 [cytosol] + 1.20773e-05 prot_P23743 [extracellular] -> ADP [cytosol] + phosphatidate-LD-TAG pool [cytosol]
   Genes: DGKA

1855. draw_prot_P23786
   73.7764 prot_pool -> prot_P23786  (extracellular)
   Genes: CPT2

1856. (No14) (HMR_0030No14)
   0.00574384 prot_P23786 [extracellular] + pmet_HMR_0030 [cytosol] -> activation-ppara [nucleus]
   Genes: CPT2

1857. draw_prot_P23919
   23.8191 prot_pool -> prot_P23919  (extracellular)
   Genes: DTYMK

1858. draw_prot_P23921
   90.0692 prot_pool -> prot_P23921  (extracellular)
   Genes: RRM1

1859. (No3) (HMR_4611No3)
   pmet_HMR_4611 [cytosol] + 0.000957854 prot_P23921 [extracellular] -> dATP [cytosol] + H2O [cytosol] + oxidized thioredoxin [cytosol]
   Genes: RRM1

1860. (No3) (HMR_4612No3)
   0.000957854 prot_P23921 [extracellular] + pmet_HMR_4612 [cytosol] -> dADP [cytosol] + H2O [cytosol] + oxidized thioredoxin [cytosol]
   Genes: RRM1

1861. (No3) (HMR_4614No3)
   0.000957854 prot_P23921 [extracellular] + pmet_HMR_4614 [cytosol] -> dGTP [cytosol] + H2O [cytosol] + oxidized thioredoxin [cytosol]
   Genes: RRM1

1862. (No3) (HMR_4615No3)
   0.000957854 prot_P23921 [extracellular] + pmet_HMR_4615 [cytosol] -> dGDP [cytosol] + H2O [cytosol] + oxidized thioredoxin [cytosol]
   Genes: RRM1

1863. (No3) (HMR_4617No3)
   0.000957854 prot_P23921 [extracellular] + pmet_HMR_4617 [cytosol] -> dCTP [cytosol] + H2O [cytosol] + oxidized thioredoxin [cytosol]
   Genes: RRM1

1864. (No3) (HMR_4618No3)
   0.000957854 prot_P23921 [extracellular] + pmet_HMR_4618 [cytosol] -> dUTP [cytosol] + H2O [cytosol] + oxidized thioredoxin [cytosol]
   Genes: RRM1

1865. (No3) (HMR_4619No3)
   0.000957854 prot_P23921 [extracellular] + pmet_HMR_4619 [cytosol] -> dCDP [cytosol] + H2O [cytosol] + oxidized thioredoxin [cytosol]
   Genes: RRM1

1866. (No3) (HMR_4621No3)
   0.000957854 prot_P23921 [extracellular] + pmet_HMR_4621 [cytosol] -> dUDP [cytosol] + H2O [cytosol] + oxidized thioredoxin [cytosol]
   Genes: RRM1

1867. draw_prot_P24298
   54.6365 prot_pool -> prot_P24298  (extracellular)
   Genes: GPT

1868. draw_prot_P24311
   9.16041 prot_pool -> prot_P24311  (extracellular)
   Genes: COX7B

1869. (No7) (HMR_6914No7)
   pmet_HMR_6914 [mitochondria] + 9.25926e-05 prot_P24311 [extracellular] -> 4 ferricytochrome C [mitochondria] + 4 H+ [cytosol] + 2 H2O [mitochondria]
   Genes: COX7B

1870. draw_prot_P24539
   28.9083 prot_pool -> prot_P24539  (extracellular)
   Genes: ATP5PB

1871. (No59) (HMR_6916No59)
   pmet_HMR_6916 [mitochondria] + 1.16713e-06 prot_P24539 [extracellular] -> ATP [mitochondria] + 4 H+ [mitochondria] + H2O [mitochondria]
   Genes: ATP5PB

1872. draw_prot_P24666
   18.0423 prot_pool -> prot_P24666  (extracellular)
   Genes: ACP1

1873. (No35) (HMR_7618No35)
   pmet_HMR_7618 [cytosol] + 1.07666e-06 prot_P24666 [extracellular] -> L-tyrosine [cytosol] + Pi [cytosol]
   Genes: ACP1

1874. (No2) (HMR_4270No2)
   1.07666e-06 prot_P24666 [extracellular] + pmet_HMR_4270 [cytosol] -> NAD+ [cytosol] + Pi [cytosol]
   Genes: ACP1

1875. (No2) (HMR_6507No2)
   1.07666e-06 prot_P24666 [extracellular] + pmet_HMR_6507 [cytosol] -> Pi [cytosol] + riboflavin [cytosol]
   Genes: ACP1

1876. (No4) (HMR_9569No4)
   1.07666e-06 prot_P24666 + pmet_HMR_9569 -> Pi + PNP  (extracellular)
   Genes: ACP1

1877. draw_prot_P24723
   77.8276 prot_pool -> prot_P24723  (extracellular)
   Genes: PRKCH

1878. (No13) (HMR_9577No13)
   pmet_HMR_9577 [cytosol] + 2.80584e-05 prot_P24723 [extracellular] -> ADP [cytosol] + phosphoprotein [cytosol]
   Genes: PRKCH

1879. draw_prot_P24752
   45.1992 prot_pool -> prot_P24752  (extracellular)
   Genes: ACAT1

1880. draw_prot_P24928
   217.175 prot_pool -> prot_P24928  (extracellular)
   Genes: ENSG00000181222

1881. (No34) (HMR_7161No34)
   pmet_HMR_7161 [cytosol] + 0.00784388 prot_P24928 [extracellular] -> PPi [cytosol] + RNA [cytosol]
   Genes: ENSG00000181222

1882. draw_prot_P24941
   33.9292 prot_pool -> prot_P24941  (extracellular)
   Genes: CDK2

1883. (No125) (HMR_9577No125)
   pmet_HMR_9577 [cytosol] + 0.000992063 prot_P24941 [extracellular] -> ADP [cytosol] + phosphoprotein [cytosol]
   Genes: CDK2

1884. draw_prot_P25205
   90.98 prot_pool -> prot_P25205  (extracellular)
   Genes: MCM3

1885. (No53) (HMR_6916No53)
   pmet_HMR_6916 [mitochondria] + 8.16993e-06 prot_P25205 [extracellular] -> ATP [mitochondria] + 4 H+ [mitochondria] + H2O [mitochondria]
   Genes: MCM3

1886. draw_prot_P25325
   33.1782 prot_pool -> prot_P25325  (extracellular)
   Genes: MPST

1887. (No1) (HMR_6515No1)
   pmet_HMR_6515 [cytosol] + 1.213e-06 prot_P25325 [extracellular] -> pyruvate [cytosol] + thiosulfate [cytosol]
   Genes: MPST

1888. draw_prot_P25445
   37.7317 prot_pool -> prot_P25445  (extracellular)
   Genes: FAS

1889. (No1) (HMR_0030No1)
   pmet_HMR_0030 [cytosol] + 6.61376e-11 prot_P25445 [extracellular] -> activation-ppara [nucleus]
   Genes: FAS

1890. draw_prot_P25705
   59.7502 prot_pool -> prot_P25705  (extracellular)
   Genes: ATP5F1A

1891. (No94) (HMR_6916No94)
   pmet_HMR_6916 [mitochondria] + 1.16713e-06 prot_P25705 [extracellular] -> ATP [mitochondria] + 4 H+ [mitochondria] + H2O [mitochondria]
   Genes: ATP5F1A

1892. draw_prot_P26045
   103.989 prot_pool -> prot_P26045  (extracellular)
   Genes: PTPN3

1893. (No3) (HMR_7618No3)
   pmet_HMR_7618 [cytosol] + 1.07666e-06 prot_P26045 [extracellular] -> L-tyrosine [cytosol] + Pi [cytosol]
   Genes: PTPN3

1894. draw_prot_P26196
   54.4163 prot_pool -> prot_P26196  (extracellular)
   Genes: DDX6

1895. (No47) (HMR_6916No47)
   pmet_HMR_6916 [mitochondria] + 1.25125e-05 prot_P26196 [extracellular] -> ATP [mitochondria] + 4 H+ [mitochondria] + H2O [mitochondria]
   Genes: DDX6

1896. draw_prot_P26358
   183.164 prot_pool -> prot_P26358  (extracellular)
   Genes: DNMT1

1897. (No3) (HMR_8641No3)
   pmet_HMR_8641 [nucleus] + 0.0213675 prot_P26358 [extracellular] -> DNA-5-methylcytosine [nucleus] + H+ [nucleus] + SAH [nucleus]
   Genes: DNMT1

1898. draw_prot_P26440
   46.319 prot_pool -> prot_P26440  (extracellular)
   Genes: IVD

1899. draw_prot_P26639
   83.4341 prot_pool -> prot_P26639  (extracellular)
   Genes: TARS1

1900. (No1) (HMR_5148No1)
   pmet_HMR_5148 [cytosol] + 3.08642e-06 prot_P26639 [extracellular] -> AMP [cytosol] + L-threonyl-tRNA(thr) [cytosol] + PPi [cytosol]
   Genes: TARS1

1901. draw_prot_P26640
   140.475 prot_pool -> prot_P26640  (extracellular)
   Genes: VARS1

1902. (No2) (HMR_5150No2)
   pmet_HMR_5150 [cytosol] + 5.55556e-06 prot_P26640 [extracellular] -> AMP [cytosol] + L-valyl-tRNA(val) [cytosol] + PPi [cytosol]
   Genes: VARS1

1903. draw_prot_P27037
   57.847 prot_pool -> prot_P27037  (extracellular)
   Genes: ACVR2A

1904. (No122) (HMR_9577No122)
   pmet_HMR_9577 [cytosol] + 2.80584e-05 prot_P27037 [extracellular] -> ADP [cytosol] + phosphoprotein [cytosol]
   Genes: ACVR2A

1905. draw_prot_P27144
   25.2678 prot_pool -> prot_P27144  (extracellular)
   Genes: AK4

1906. (No7) (HMR_4002No7)
   pmet_HMR_4002 [cytosol] + 1.98413e-07 prot_P27144 [extracellular] -> AMP [cytosol] + ATP [cytosol]
   Genes: AK4

1907. (No7) (HMR_4004No7)
   1.98413e-07 prot_P27144 [extracellular] + pmet_HMR_4004 [mitochondria] -> AMP [mitochondria] + ATP [mitochondria]
   Genes: AK4

1908. (No11) (HMR_4480No11)
   1.98413e-07 prot_P27144 [extracellular] + pmet_HMR_4480 [cytosol] -> ATP [cytosol] + dAMP [cytosol]
   Genes: AK4

1909. (reversible) (No7) (HMR_4002_REVNo7)
   1.05219e-06 prot_P27144 [extracellular] + pmet_HMR_4002_REV [cytosol] -> 2 ADP [cytosol]
   Genes: AK4

1910. (reversible) (No7) (HMR_4004_REVNo7)
   1.05219e-06 prot_P27144 [extracellular] + pmet_HMR_4004_REV [mitochondria] -> 2 ADP [mitochondria]
   Genes: AK4

1911. (reversible) (No11) (HMR_4480_REVNo11)
   1.05219e-06 prot_P27144 [extracellular] + pmet_HMR_4480_REV [cytosol] -> ADP [cytosol] + dADP [cytosol]
   Genes: AK4

1912. draw_prot_P27338
   58.7623 prot_pool -> prot_P27338  (extracellular)
   Genes: MAOB

1913. (No1) (HMR_4682No1)
   pmet_HMR_4682 [cytosol] + 0.000187561 prot_P27338 [extracellular] -> H2O2 [cytosol] + NH3 [cytosol] + phenylacetaldehyde [cytosol]
   Genes: MAOB

1914. (No1) (HMR_6751No1)
   5.14403e-05 prot_P27338 [extracellular] + pmet_HMR_6751 [cytosol] -> 3-methoxy-4-hydroxyphenylglycolaldehyde [cytosol] + H2O2 [cytosol] + NH3 [cytosol]
   Genes: MAOB

1915. (No1) (HMR_6752No1)
   5.14403e-05 prot_P27338 [extracellular] + pmet_HMR_6752 [cytosol] -> 3,4-dihydroxymandelaldehyde [cytosol] + H2O2 [cytosol] + NH3 [cytosol]
   Genes: MAOB

1916. draw_prot_P27361
   43.1352 prot_pool -> prot_P27361  (extracellular)
   Genes: MAPK3

1917. (No72) (HMR_9577No72)
   pmet_HMR_9577 [cytosol] + 0.000283447 prot_P27361 [extracellular] -> ADP [cytosol] + phosphoprotein [cytosol]
   Genes: MAPK3

1918. draw_prot_P27448
   84.4879 prot_pool -> prot_P27448  (extracellular)
   Genes: MARK3

1919. (No43) (HMR_9577No43)
   pmet_HMR_9577 [cytosol] + 1.73611 prot_P27448 [extracellular] -> ADP [cytosol] + phosphoprotein [cytosol]
   Genes: MARK3

1920. draw_prot_P27707
   30.5182 prot_pool -> prot_P27707  (extracellular)
   Genes: DCK

1921. (No2) (HMR_4012No2)
   pmet_HMR_4012 [cytosol] + 0.000694444 prot_P27707 [extracellular] -> ADP [cytosol] + AMP [cytosol]
   Genes: DCK

1922. draw_prot_P27708
   242.982 prot_pool -> prot_P27708  (extracellular)
   Genes: CAD

1923. draw_prot_P27986
   83.5975 prot_pool -> prot_P27986  (extracellular)
   Genes: PIK3R1

1924. (No4) (HMR_6555No4)
   pmet_HMR_6555 [cytosol] + 1.73611 prot_P27986 [extracellular] -> ADP [cytosol] + phosphatidylinositol-3,4,5-trisphosphate [cytosol]
   Genes: PIK3R1

1925. draw_prot_P27987
   102.376 prot_pool -> prot_P27987  (extracellular)
   Genes: ITPKB

1926. (No3) (HMR_6563No3)
   pmet_HMR_6563 [cytosol] + 0.000252525 prot_P27987 [extracellular] -> 1D-myo-inositol-1,3,4,5-tetrakisphosphate [cytosol] + ADP [cytosol]
   Genes: ITPKB

1927. draw_prot_P28331
   79.4669 prot_pool -> prot_P28331  (extracellular)
   Genes: NDUFS1

1928. (No2) (HMR_6921No2)
   pmet_HMR_6921 [mitochondria] + 2.37417e-07 prot_P28331 [extracellular] -> 4 H+ [cytosol] + NAD+ [mitochondria] + ubiquinol [mitochondria]
   Genes: NDUFS1

1929. draw_prot_P28340
   123.63 prot_pool -> prot_P28340  (extracellular)
   Genes: POLD1

1930. (No4) (HMR_7160No4)
   pmet_HMR_7160 [cytosol] + 0.00677507 prot_P28340 [extracellular] -> DNA [cytosol] + PPi [cytosol]
   Genes: POLD1

1931. draw_prot_P28482
   41.3894 prot_pool -> prot_P28482  (extracellular)
   Genes: MAPK1

1932. (No63) (HMR_9577No63)
   pmet_HMR_9577 [cytosol] + 0.000283447 prot_P28482 [extracellular] -> ADP [cytosol] + phosphoprotein [cytosol]
   Genes: MAPK1

1933. draw_prot_P28562
   39.2976 prot_pool -> prot_P28562  (extracellular)
   Genes: DUSP1

1934. (No24) (HMR_7618No24)
   pmet_HMR_7618 [cytosol] + 1.07666e-06 prot_P28562 [extracellular] -> L-tyrosine [cytosol] + Pi [cytosol]
   Genes: DUSP1

1935. (No25) (HMR_9578No25)
   1.07666e-06 prot_P28562 [extracellular] + pmet_HMR_9578 [cytosol] -> [protein] [cytosol] + Pi [cytosol]
   Genes: DUSP1

1936. draw_prot_P28838
   56.1658 prot_pool -> prot_P28838  (extracellular)
   Genes: LAP3

1937. (No1) (HMR_4328No1)
   pmet_HMR_4328 [cytosol] + 2.34808e-06 prot_P28838 [extracellular] -> cysteine [cytosol] + glycine [cytosol]
   Genes: LAP3

1938. (No1) (HMR_4329No1)
   2.34808e-06 prot_P28838 + pmet_HMR_4329 -> cysteine + glycine  (extracellular)
   Genes: LAP3

1939. draw_prot_P29074
   105.91 prot_pool -> prot_P29074  (extracellular)
   Genes: PTPN4

1940. (No11) (HMR_7618No11)
   pmet_HMR_7618 [cytosol] + 1.07666e-06 prot_P29074 [extracellular] -> L-tyrosine [cytosol] + Pi [cytosol]
   Genes: PTPN4

1941. draw_prot_P29218
   30.1885 prot_pool -> prot_P29218  (extracellular)
   Genes: IMPA1

1942. (No2) (HMR_6540No2)
   pmet_HMR_6540 [cytosol] + 1.71204e-05 prot_P29218 [extracellular] -> inositol [cytosol] + Pi [cytosol]
   Genes: IMPA1

1943. (No2) (HMR_6562No2)
   1.71204e-05 prot_P29218 [extracellular] + pmet_HMR_6562 [cytosol] -> inositol [cytosol] + Pi [cytosol]
   Genes: IMPA1

1944. (No2) (HMR_6571No2)
   1.71204e-05 prot_P29218 [extracellular] + pmet_HMR_6571 [cytosol] -> inositol [cytosol] + Pi [cytosol]
   Genes: IMPA1

1945. draw_prot_P29317
   108.265 prot_pool -> prot_P29317  (extracellular)
   Genes: EPHA2

1946. (No38) (HMR_7617No38)
   pmet_HMR_7617 [cytosol] + 5.05051e-06 prot_P29317 [extracellular] -> tyrosine-phosphate [cytosol] + ADP [cytosol]
   Genes: EPHA2

1947. draw_prot_P29323
   117.492 prot_pool -> prot_P29323  (extracellular)
   Genes: EPHB2

1948. (No31) (HMR_7617No31)
   pmet_HMR_7617 [cytosol] + 5.05051e-06 prot_P29323 [extracellular] -> tyrosine-phosphate [cytosol] + ADP [cytosol]
   Genes: EPHB2

1949. draw_prot_P29350
   67.5603 prot_pool -> prot_P29350  (extracellular)
   Genes: PTPN6

1950. (No19) (HMR_7618No19)
   pmet_HMR_7618 [cytosol] + 1.07666e-06 prot_P29350 [extracellular] -> L-tyrosine [cytosol] + Pi [cytosol]
   Genes: PTPN6

1951. draw_prot_P29401
   67.8771 prot_pool -> prot_P29401  (extracellular)
   Genes: TKT

1952. draw_prot_P29597
   133.649 prot_pool -> prot_P29597  (extracellular)
   Genes: TYK2

1953. (No20) (HMR_7617No20)
   pmet_HMR_7617 [cytosol] + 5.05051e-06 prot_P29597 [extracellular] -> tyrosine-phosphate [cytosol] + ADP [cytosol]
   Genes: TYK2

1954. draw_prot_P30038
   61.7189 prot_pool -> prot_P30038  (extracellular)
   Genes: ALDH4A1

1955. draw_prot_P30041
   25.0347 prot_pool -> prot_P30041  (extracellular)
   Genes: PRDX6

1956. (No1) (HMR_7628No1)
   pmet_HMR_7628 [cytosol] + 1.32749e-08 prot_P30041 [extracellular] -> 2-phenylacetamide [cytosol] + CO2 [cytosol] + H2O [cytosol]
   Genes: PRDX6

1957. (No2) (HMR_4116No2)
   2.90259e-07 prot_P30041 [extracellular] + pmet_HMR_4116 [cytosol] -> GSSG [cytosol] + 2 H2O [cytosol]
   Genes: PRDX6

1958. (No2) (HMR_4120No2)
   2.90259e-07 prot_P30041 + pmet_HMR_4120 -> GSSG + 2 H2O  (extracellular)
   Genes: PRDX6

1959. (No2) (HMR_4121No2)
   2.90259e-07 prot_P30041 [extracellular] + pmet_HMR_4121 [mitochondria] -> GSSG [mitochondria] + 2 H2O [mitochondria]
   Genes: PRDX6

1960. (No1) (HMR_0963No1)
   1.32749e-08 prot_P30041 [extracellular] + pmet_HMR_0963 [mitochondria] -> 5(S)-HETE [mitochondria] + GSSG [mitochondria] + H2O [mitochondria]
   Genes: PRDX6

1961. (No1) (HMR_4201No1)
   2.90259e-07 prot_P30041 [extracellular] + pmet_HMR_4201 [cytosol] -> formaldehyde [cytosol] + 2 H2O [cytosol]
   Genes: PRDX6

1962. draw_prot_P30043
   22.1192 prot_pool -> prot_P30043  (extracellular)
   Genes: BLVRB

1963. draw_prot_P30044
   22.0862 prot_pool -> prot_P30044  (extracellular)
   Genes: PRDX5

1964. (No3) (HMR_4116No3)
   pmet_HMR_4116 [cytosol] + 2.90259e-07 prot_P30044 [extracellular] -> GSSG [cytosol] + 2 H2O [cytosol]
   Genes: PRDX5

1965. (No3) (HMR_4120No3)
   2.90259e-07 prot_P30044 + pmet_HMR_4120 -> GSSG + 2 H2O  (extracellular)
   Genes: PRDX5

1966. (No3) (HMR_4121No3)
   2.90259e-07 prot_P30044 [extracellular] + pmet_HMR_4121 [mitochondria] -> GSSG [mitochondria] + 2 H2O [mitochondria]
   Genes: PRDX5

1967. draw_prot_P30048
   27.6924 prot_pool -> prot_P30048  (extracellular)
   Genes: PRDX3

1968. (No5) (HMR_4116No5)
   pmet_HMR_4116 [cytosol] + 2.90259e-07 prot_P30048 [extracellular] -> GSSG [cytosol] + 2 H2O [cytosol]
   Genes: PRDX3

1969. (No5) (HMR_4120No5)
   2.90259e-07 prot_P30048 + pmet_HMR_4120 -> GSSG + 2 H2O  (extracellular)
   Genes: PRDX3

1970. (No5) (HMR_4121No5)
   2.90259e-07 prot_P30048 [extracellular] + pmet_HMR_4121 [mitochondria] -> GSSG [mitochondria] + 2 H2O [mitochondria]
   Genes: PRDX3

1971. draw_prot_P30049
   17.4898 prot_pool -> prot_P30049  (extracellular)
   Genes: ATP5F1D

1972. (No29) (HMR_6916No29)
   pmet_HMR_6916 [mitochondria] + 1.16713e-06 prot_P30049 [extracellular] -> ATP [mitochondria] + 4 H+ [mitochondria] + H2O [mitochondria]
   Genes: ATP5F1D

1973. draw_prot_P30084
   31.3871 prot_pool -> prot_P30084  (extracellular)
   Genes: ECHS1

1974. (No2) (HMR_3164No2)
   pmet_HMR_3164 [mitochondria] + 4.90167e-08 prot_P30084 [extracellular] -> (S)-3-hydroxybutyryl-CoA [mitochondria]
   Genes: ECHS1

1975. (No2) (HMR_4735No2)
   4.90167e-08 prot_P30084 [extracellular] + pmet_HMR_4735 [mitochondria] -> 3-hydroxypropionyl-CoA [mitochondria]
   Genes: ECHS1

1976. (No2) (HMR_3753No2)
   4.90167e-08 prot_P30084 [extracellular] + pmet_HMR_3753 [mitochondria] -> 3-hydroxyisobutyryl-CoA [mitochondria]
   Genes: ECHS1

1977. (No2) (HMR_3785No2)
   4.90167e-08 prot_P30084 [extracellular] + pmet_HMR_3785 [mitochondria] -> (S)-3-hydroxy-2-methylbutyryl-CoA [mitochondria]
   Genes: ECHS1

1978. (No2) (HMR_3449No2)
   4.90167e-08 prot_P30084 [extracellular] + pmet_HMR_3449 [mitochondria] -> 3(S)-hydroxy-dihomo-gamma-linolenoyl-CoA [mitochondria]
   Genes: ECHS1

1979. (No2) (HMR_3453No2)
   4.90167e-08 prot_P30084 [extracellular] + pmet_HMR_3453 [mitochondria] -> 3(S)-hydroxy-(6Z,9Z,12Z)-octadecatrienoyl-CoA [mitochondria]
   Genes: ECHS1

1980. (No2) (HMR_3108No2)
   4.90167e-08 prot_P30084 [extracellular] + pmet_HMR_3108 [mitochondria] -> 3-hydroxydocosanoyl-CoA [mitochondria]
   Genes: ECHS1

1981. (No2) (HMR_3112No2)
   4.90167e-08 prot_P30084 [extracellular] + pmet_HMR_3112 [mitochondria] -> 3-hydroxyeicosanoyl-CoA [mitochondria]
   Genes: ECHS1

1982. (No2) (HMR_3116No2)
   4.90167e-08 prot_P30084 [extracellular] + pmet_HMR_3116 [mitochondria] -> 3-hydroxyoctadecanoyl-CoA [mitochondria]
   Genes: ECHS1

1983. (No2) (HMR_3122No2)
   4.90167e-08 prot_P30084 [extracellular] + pmet_HMR_3122 [mitochondria] -> (S)-3-hydroxyhexadecanoyl-CoA [mitochondria]
   Genes: ECHS1

1984. (No2) (HMR_3129No2)
   4.90167e-08 prot_P30084 [extracellular] + pmet_HMR_3129 [mitochondria] -> (S)-3-hydroxytetradecanoyl-CoA [mitochondria]
   Genes: ECHS1

1985. (No2) (HMR_3136No2)
   4.90167e-08 prot_P30084 [extracellular] + pmet_HMR_3136 [mitochondria] -> (S)-3-hydroxydodecanoyl-CoA [mitochondria]
   Genes: ECHS1

1986. (No2) (HMR_3143No2)
   4.90167e-08 prot_P30084 [extracellular] + pmet_HMR_3143 [mitochondria] -> (S)-hydroxydecanoyl-CoA [mitochondria]
   Genes: ECHS1

1987. (No2) (HMR_3150No2)
   4.90167e-08 prot_P30084 [extracellular] + pmet_HMR_3150 [mitochondria] -> (S)-hydroxyoctanoyl-CoA [mitochondria]
   Genes: ECHS1

1988. (No2) (HMR_3157No2)
   4.90167e-08 prot_P30084 [extracellular] + pmet_HMR_3157 [mitochondria] -> (S)-hydroxyhexanoyl-CoA [mitochondria]
   Genes: ECHS1

1989. (No6) (HMR_3398No6)
   4.90167e-08 prot_P30084 [extracellular] + pmet_HMR_3398 [mitochondria] -> 7 acetyl-CoA [mitochondria] + 5 FADH2 [mitochondria] + 6 H+ [mitochondria] + 6 NADH [mitochondria]
   Genes: ECHS1

1990. (No6) (HMR_3406No6)
   4.90167e-08 prot_P30084 [extracellular] + pmet_HMR_3406 [mitochondria] -> 9 acetyl-CoA [mitochondria] + 7 FADH2 [mitochondria] + 8 H+ [mitochondria] + 8 NADH [mitochondria]
   Genes: ECHS1

1991. (No6) (HMR_3407No6)
   4.90167e-08 prot_P30084 [extracellular] + pmet_HMR_3407 [mitochondria] -> 9 acetyl-CoA [mitochondria] + 7 FADH2 [mitochondria] + 8 H+ [mitochondria] + 8 NADH [mitochondria]
   Genes: ECHS1

1992. (No6) (HMR_3408No6)
   4.90167e-08 prot_P30084 [extracellular] + pmet_HMR_3408 [mitochondria] -> 9 acetyl-CoA [mitochondria] + 7 FADH2 [mitochondria] + 8 H+ [mitochondria] + 8 NADH [mitochondria]
   Genes: ECHS1

1993. (No6) (HMR_3409No6)
   4.90167e-08 prot_P30084 [extracellular] + pmet_HMR_3409 [mitochondria] -> 9 acetyl-CoA [mitochondria] + 6 FADH2 [mitochondria] + 8 H+ [mitochondria] + 8 NADH [mitochondria]
   Genes: ECHS1